Folate biosynthesis in Rhodobacter sphaeroides (strain ATCC 17023 / 2.4.1 / NCIB 8253 / DSM 158)
Subsystem of Path2Models BMID000000140612, a genome-scale metabolic model of Rhodobacter sphaeroides (strain ATCC 17023 / 2.4.1 / NCIB 8253 / DSM 158). It holds 21 reactions and 21 genes.
The model assigns no subsystems; reactions are grouped by the KEGG pathway of their KEGG reaction, so a group may be only a fragment of its pathway. Arrows are two-way because the pipeline did not curate directions.

- H(+) + NADH(2-) + folate <=> dihydrofolate(2-) + NAD(+) in the intracellular. dihydrofolate:NAD+ oxidoreductase (EC 1.5.1.3), encoded by RSP_0389.
- H(+) + NADH(2-) + dihydrofolate(2-) <=> (6S)-5,6,7,8-tetrahydrofolate + NAD(+) in the intracellular. 5,6,7,8-tetrahydrofolate:NAD+ oxidoreductase (EC 1.5.1.3), encoded by RSP_0389.
- 2 H(+) + 2 NADH(2-) + folate <=> (6S)-5,6,7,8-tetrahydrofolate + 2 NAD(+) in the intracellular. 5,6,7,8-tetrahydrofolate:NAD+ oxidoreductase (EC 1.5.1.3), encoded by RSP_0389.
- H(+) + dihydrofolate(2-) + NADPH <=> NADP(+) + (6S)-5,6,7,8-tetrahydrofolate in the intracellular. 5,6,7,8-tetrahydrofolate:NADP+ oxidoreductase (EC 1.5.1.3), encoded by RSP_0389 or MetaCyc_GJAS_2049_MONOMER.
- H(+) + NADPH + folate <=> dihydrofolate(2-) + NADP(+) in the intracellular. dihydrofolate:NADP+ oxidoreductase (EC 1.5.1.3), encoded by RSP_0389.
- H(+) + dihydrofolate(2-) + ADP + phosphate <=> ATP + L-glutamate + 7,8-dihydropteroate in the intracellular. 7,8-dihydropteroate:L-glutamate ligase (ADP-forming) (EC 6.3.2.12, 6.3.2.17), encoded by RSP_0930 or MetaCyc_GJAS_2605_MONOMER.
- 2-Amino-4-hydroxy-6-hydroxymethyl-7,8-dihydropteridine diphosphate + 4-aminobenzoate <=> diphosphate(3-) + 7,8-dihydropteroate in the intracellular. 2-amino-4-hydroxy-6-hydroxymethyl-7,8-dihydropteridine-diphosphate:4-aminobenzoate 2-amino-4-hydroxydihydropteridine-6-methenyltransferase (EC 2.5.1.15), encoded by RSP_1862 or MetaCyc_GJAS_456_MONOMER.
- H2O + 7,8-dihydropteroate <=> 4-aminobenzoate + 2-amino-6-(hydroxymethyl)-7,8-dihydropteridin-4-ol in the intracellular. 2-amino-4-hydroxy-6-hydroxymethyl-7,8-dihydropteridine:4-aminobenzoate 2-amino-4-hydroxydihydropteridine-6-methenyltransferase (EC 2.5.1.15), encoded by RSP_1862.
- H(+) + 2-Amino-4-hydroxy-6-hydroxymethyl-7,8-dihydropteridine diphosphate + AMP <=> ATP + 2-amino-6-(hydroxymethyl)-7,8-dihydropteridin-4-ol in the intracellular. ATP:2-amino-4-hydroxy-6-hydroxymethyl-7,8-dihydropteridine 6'-pyrophosphotransferase (EC 2.7.6.3), encoded by RSP_1668 or MetaCyc_GJAS_259_MONOMER.
- 7,8-dihydroneopterin <=> glycolaldehyde + 2-amino-6-(hydroxymethyl)-7,8-dihydropteridin-4-ol in the intracellular. 2-amino-4-hydroxy-6-(D-erythro-1,2,3-trihydroxypropyl)-7,8-dihydropteridine glycolaldehyde-lyase (EC 4.1.2.25), encoded by RSP_1861 or MetaCyc_GJAS_455_MONOMER.
- H(+) + pyruvate + 4-aminobenzoate <=> 4-amino-4-deoxychorismate(1-) in the intracellular. 4-amino-4-deoxychorismate pyruvate-lyase (EC 4.1.3.38), encoded by RSP_0816.
- chorismate(2-) + L-glutamine zwitterion <=> 4-amino-4-deoxychorismate(1-) + L-glutamate in the intracellular. chorismate:L-glutamine aminotransferase (EC 2.6.1.85), encoded by RSP_0817 or MetaCyc_GJAS_2036_MONOMER or MetaCyc_GJAS_2108_MONOMER or MetaCyc_GJAS_2487_MONOMER.
- Tetrahydrofolyl-[Glu](n) + ATP + L-glutamate <=> Tetrahydrofolyl-[Glu](n) + ADP + phosphate in the intracellular. Tetrahydrofolyl-[Glu](n):L-glutamate gamma-ligase (ADP-forming) (EC 6.3.2.17), encoded by RSP_0930.
- ATP + (6S)-5,6,7,8-tetrahydrofolate + L-glutamate <=> a tetrahydrofolate-glutamate + ADP + phosphate in the intracellular. Tetrahydrofolate:L-glutamate gamma-ligase (ADP-forming) (EC 6.3.2.17), encoded by RSP_0930.
- H2O + GTP <=> diphosphate(3-) + cyclic pyranopterin monophosphate hydrate in the intracellular. GTP 8,9-lyase (cyclic pyranopterin monophosphate-forming) (EC 4.1.99.18), encoded by RSP_0235 or RSP_2000 or RSP_3050.
- cyclic pyranopterin monophosphate hydrate + 2 a sulfur acceptor <=> Molybdopterin in the intracellular. R09395, encoded by RSP_1071 or RSP_1072.
- H2O + 7,8-dihydroneopterin 3'-triphosphate(4-) <=> H(+) + diphosphate(3-) + 7,8-dihydroneopterin 3'-phosphate(2-) in the intracellular. R04638 (EC 3.6.1.-, 3.6.1.n4), no gene assigned.
- phosphate + 7,8-dihydroneopterin <=> 7,8-dihydroneopterin 3'-phosphate(2-) + H2O in the intracellular. R04621 (EC 3.6.1.-), no gene assigned.
- 2 H(+) + 2 NADPH + folate <=> 2 NADP(+) + (6S)-5,6,7,8-tetrahydrofolate in the intracellular. 5,6,7,8-tetrahydrofolate:NADP+ oxidoreductase (EC 1.5.1.3), encoded by RSP_0389.
- 3 H(+) + 7-cyano-7-deazaguanine + 2 NADPH <=> 7-ammoniomethyl-7-deazaguanine + 2 NADP(+) in the intracellular. 7-aminomethyl-7-carbaguanine:NADP+ oxidoreductase (EC 1.7.1.13), no gene assigned.
- H(+) + H2O + 7-cyano-7-deazaguanine + ADP + phosphate <=> NH4(+) + ATP + 7-carboxy-7-deazaguanine in the intracellular. 7-carboxy-7-carbaguanine:ammonia ligase (ADP-forming) (EC 6.3.4.20), encoded by RSP_3642.

Genes: RSP_0389, MetaCyc_GJAS_2049_MONOMER, RSP_0817, MetaCyc_GJAS_2036_MONOMER, MetaCyc_GJAS_2108_MONOMER, MetaCyc_GJAS_2487_MONOMER, RSP_0816, RSP_0930, MetaCyc_GJAS_2605_MONOMER, RSP_1862, MetaCyc_GJAS_456_MONOMER, RSP_1668, MetaCyc_GJAS_259_MONOMER, RSP_1861, MetaCyc_GJAS_455_MONOMER, RSP_0235, RSP_2000, RSP_3050, RSP_1071, RSP_1072, RSP_3642